Results_151006_Anaerobic_0.25_iMM904_NADcorrected_1127_FTHFLm_g_m_n_c (tlawrence3/Tasmanian-Devil): Tryptophan metabolism
Organism: Saccharomyces cerevisiae S288C
4 reactions and 5 genes.
The model file names no subsystems; reactions are grouped by the subsystem or pathway that their identifiers have in BiGG, VMH, KEGG or MetaCyc, so a group may be only a fragment of its pathway.

1. L Tryptophanoxygen 2 3 oxidoreductase  decyclizing (R_TRPO2), EC 1.13.11.11, 1.13.11.52
   L_Tryptophan → L_Formylkynurenine  (cytosol)
   Genes: BNA2 [YJR078W]

2. N Formyl L kynurenine amidohydrolase (R_FKYNH), EC 3.5.1.9
   L_Formylkynurenine → L_Kynurenine + Formate  (cytosol)
   Genes: BNA7 [YDR428C]

3. Kynureninase (R_KYN), EC 3.7.1.3
   L_Kynurenine → L_Alanine + Anthranilate  (cytosol)
   Genes: BNA5 [YLR231C]

4. Tryptophan transaminase (R_TRPTA), EC 2.6.1.27
   2_Oxoglutarate + L_Tryptophan ⇌ L_Glutamate + Indolepyruvate  (cytosol)
   Genes: ARO8 [YGL202W] or ARO9 [YHR137W]

Genes: BNA7, BNA5, BNA2, ARO8, ARO9